Lactobacillus rhamnosus strain Lrh23 (Tjmoutinho/Lactobacillus): Glycine, serine and threonine metabolism
Organism: Lacticaseibacillus rhamnosus
20 reactions and 23 genes.
The model file names no subsystems; reactions are grouped by the subsystem or pathway that their identifiers have in BiGG, VMH, KEGG or MetaCyc, so a group may be only a fragment of its pathway.

1. ATP:L-aspartate 4-phosphotransferase, EC 2.7.2.4
   ATP + L-Aspartate ⇌ ADP + 4-Phospho-L-aspartate  (cytosol)
   Genes: 47715_._143_._peg_._684 or 47715_._143_._peg_._850

2. L-Aspartate-4-semialdehyde:NADP+ oxidoreductase (phosphorylating), EC 1.2.1.11
   NADPH + H+ + 4-Phospho-L-aspartate → NADP + Phosphate + L-Aspartate4-semialdehyde  (cytosol)
   Genes: 47715_._143_._peg_._852 or 47715_._143_._peg_._852

3. L-Homoserine:NAD+ oxidoreductase, EC 1.1.1.3
   NAD + L-Homoserine ⇌ NADH + H+ + L-Aspartate4-semialdehyde  (cytosol)
   Genes: 47715_._143_._peg_._683 or 47715_._143_._peg_._683

4. L-Homoserine:NADP+ oxidoreductase, EC 1.1.1.3
   NADP + L-Homoserine ⇌ NADPH + H+ + L-Aspartate4-semialdehyde  (cytosol)
   Genes: 47715_._143_._peg_._683 or 47715_._143_._peg_._683

5. ATP:(R)-glycerate 3-phosphotransferase, EC 2.7.1.31
   ATP + Glycerate ⇌ ADP + H+ + 3-Phosphoglycerate  (cytosol)
   Genes: 47715_._143_._peg_._468

6. 3-Phospho-D-glycerate:NAD+ 2-oxidoreductase, EC 1.1.1.95
   NAD + 3-Phosphoglycerate ⇌ NADH + H+ + 3-Phosphonooxypyruvate  (cytosol)
   Genes: 47715_._143_._peg_._1367 or 47715_._143_._peg_._2132 or 47715_._143_._peg_._2399

7. D-Glycerate:NADP+ 2-oxidoreductase, EC 1.1.1.79, 1.1.1.81
   NADP + Glycerate ⇌ NADPH + H+ + Hydroxypyruvate  (cytosol)
   Genes: 47715_._143_._peg_._1954 or 47715_._143_._peg_._1954

8. D-Glycerate:NAD+ 2-oxidoreductase, EC 1.1.1.26, 1.1.1.29, 1.1.1.81
   NAD + Glycerate ⇌ NADH + H+ + Hydroxypyruvate  (cytosol)
   Genes: 47715_._143_._peg_._1954 or 47715_._143_._peg_._1954 or 47715_._143_._peg_._1954

9. ATP:L-homoserine O-phosphotransferase, EC 2.7.1.39
   ATP + L-Homoserine ⇌ ADP + H+ + O-Phospho-L-homoserine  (cytosol)
   Genes: 47715_._143_._peg_._681

10. O-phospho-L-homoserine phosphate-lyase (adding water;L-threonine-forming), EC 4.2.3.1, 4.2.99.2
   H2O + O-Phospho-L-homoserine → Phosphate + L-Threonine  (cytosol)
   Genes: 47715_._143_._peg_._682

11. rxn12191, EC 1.1.1.-, 1.1.1.1
   NADP + Choline ⇌ NADPH + H+ + Betaine aldehyde  (cytosol)
   Genes: 47715_._143_._peg_._1749 or 47715_._143_._peg_._34

12. choline dehydrogenase, EC 1.1.1.1
   NAD + Choline ⇌ NADH + H+ + Betaine aldehyde  (cytosol)
   Genes: 47715_._143_._peg_._1749 or 47715_._143_._peg_._34

13. L-cystathionine cysteine-lyase (deaminating; 2-oxobutanoate-forming), EC 4.4.1.1
   H2O + Cystathionine → NH3 + L-Cysteine + 2-Oxobutyrate  (cytosol)
   Genes: 47715_._143_._peg_._447 or 47715_._143_._peg_._448

14. S-Adenosyl-L-methionine:glycine N-methyltransferase, EC 2.1.1.156, 2.1.1.162, 2.1.1.20
   S-Adenosyl-homocysteine + H+ + Sarcosine → S-Adenosyl-L-methionine + Glycine  (cytosol)

15. 5,10-Methylenetetrahydrofolate:glycine hydroxymethyltransferase, EC 2.1.2.1
   H2O + Glycine + 5-10-Methylenetetrahydrofolate ⇌ L-Serine + Tetrahydrofolate  (cytosol)
   Genes: 47715_._143_._peg_._1072

16. L-serine ammonia-lyase, EC 4.2.1.13, 4.3.1.17, 4.3.1.19
   L-Serine → NH3 + Pyruvate  (cytosol)
   Genes: 47715_._143_._peg_._2263 and 47715_._143_._peg_._2264

17. L-serine hydro-lyase [adding 1-C-(indol-3-yl)glycerol 3-phosphate; L-tryptophan and glyceraldehyde-3-phosphate-forming], EC 4.2.1.20
   L-Serine + Indoleglycerol phosphate → H2O + L-Tryptophan + Glyceraldehyde3-phosphate  (cytosol)
   Genes: 47715_._143_._peg_._830 and 47715_._143_._peg_._831

18. S-aminomethyldihydrolipoylprotein:(6S)-tetrahydrofolate aminomethyltransferase (ammonia-forming), EC 2.1.2.10
   Tetrahydrofolate + S-Aminomethyldihydrolipoylprotein → NH3 + 5-10-Methylenetetrahydrofolate + Dihydrolipolprotein  (cytosol)
   Genes: 47715_._143_._peg_._1092 or 47715_._143_._peg_._1163

19. dihydrolipoylprotein:NAD+ oxidoreductase, EC 1.8.1.4
   NAD + Dihydrolipolprotein ⇌ NADH + H+ + Lipoylprotein  (cytosol)
   Genes: 47715_._143_._peg_._1092 or 47715_._143_._peg_._1092

20. L-Arginine:glycine amidinotransferase, EC 2.1.4.1
   Glycine + L-Arginine ⇌ Ornithine + Glycocyamine  (cytosol)
   Genes: 47715_._143_._peg_._78